# Cardiolipin Biosynthesis CL(10:0/12:0/17:0/i-21:0) (SMP0176584, PW178276)

Organism: Homo sapiens
Category: Metabolic

## Summary
Cardiolipin (CL) is an important component of the inner mitochondrial membrane where it constitutes about 20% of the total lipid composition. It is essential for the optimal function of numerous enzymes that are involved in mitochondrial energy metabolism (Wikipedia). Cardiolipin biosynthesis occurs mainly in the mitochondria, but there also exists an alternative synthesis route for CDP-diacylglycerol that takes place in the endoplasmic reticulum. This second route may supplement this pathway. All membrane-localized enzymes are coloured dark green in the image. First, dihydroxyacetone phosphate (or glycerone phosphate) from glycolysis is used by the cytosolic enzyme glycerol-3-phosphate dehydrogenase [NAD(+)] to synthesize sn-glycerol 3-phosphate. Second, the mitochondrial outer membrane enzyme glycerol-3-phosphate acyltransferase esterifies an acyl-group to the sn-1 position of sn-glycerol 3-phosphate to form 1-acyl-sn-glycerol 3-phosphate (lysophosphatidic acid or LPA). Third, the enzyme 1-acyl-sn-glycerol-3-phosphate acyltransferase converts LPA into phosphatidic acid (PA or 1,2-diacyl-sn-glycerol 3-phosphate) by esterifying an acyl-group to the sn-2 position of the glycerol backbone. PA is then transferred to the inner mitochondrial membrane to continue cardiolipin synthesis. Fourth, magnesium-dependent phosphatidate cytidylyltransferase catalyzes the conversion of PA into CDP-diacylglycerol. Fifth, CDP-diacylglycerol--glycerol-3-phosphate 3-phosphatidyltransferase synthesizes phosphatidylglycerophosphate (PGP). Sixth, phosphatidylglycerophosphatase and protein-tyrosine phosphatase dephosphorylates PGP to form phosphatidylglycerol (PG). Last, cardiolipin synthase catalyzes the synthesis of cardiolipin by transferring a phosphatidyl group from a second CDP-diacylglycerol to PG. It requires a divalent metal cation cofactor.

## References
PMID 16678169, PMID 21173190, PMID 22409430, PMID 16460752, PMID 24549054, PMID 7772607, PMID 14702039, PMID 17974005